Cardiolipin Biosynthesis CL(a-13:0/i-13:0/i-19:0/i-19:0)[rac] (SMP0556927, PW588503)

Organism: Bos taurus
Category: Metabolite Pathway / Metabolic
Propagated by homology from SMP0379753

Description
Cardiolipin (CL) is an important component of the inner mitochondrial membrane where it constitutes about 20% of the total lipid composition. It is essential for the optimal function of numerous enzymes that are involved in mitochondrial energy metabolism (Wikipedia). Cardiolipin biosynthesis occurs mainly in the mitochondria, but there also exists an alternative synthesis route for CDP-diacylglycerol that takes place in the endoplasmic reticulum. This second route may supplement this pathway. All membrane-localized enzymes are coloured dark green in the image. First, dihydroxyacetone phosphate (or glycerone phosphate) from glycolysis is used by the cytosolic enzyme glycerol-3-phosphate dehydrogenase [NAD(+)] to synthesize sn-glycerol 3-phosphate. Second, the mitochondrial outer membrane enzyme glycerol-3-phosphate acyltransferase esterifies an acyl-group to the sn-1 position of sn-glycerol 3-phosphate to form 1-acyl-sn-glycerol 3-phosphate (lysophosphatidic acid or LPA). Third, the enzyme 1-acyl-sn-glycerol-3-phosphate acyltransferase converts LPA into phosphatidic acid (PA or 1,2-diacyl-sn-glycerol 3-phosphate) by esterifying an acyl-group to the sn-2 position of the glycerol backbone. PA is then transferred to the inner mitochondrial membrane to continue cardiolipin synthesis. Fourth, magnesium-dependent phosphatidate cytidylyltransferase catalyzes the conversion of PA into CDP-diacylglycerol. Fifth, CDP-diacylglycerol--glycerol-3-phosphate 3-phosphatidyltransferase synthesizes phosphatidylglycerophosphate (PGP). Sixth, phosphatidylglycerophosphatase and protein-tyrosine phosphatase dephosphorylates PGP to form phosphatidylglycerol (PG). Last, cardiolipin synthase catalyzes the synthesis of cardiolipin by transferring a phosphatidyl group from a second CDP-diacylglycerol to PG. It requires a divalent metal cation cofactor.

Reactions among these elements
1. Dihydroxyacetone phosphate + NADH => Glycerol 3-phosphate + NAD; enzyme: Glycerol-3-phosphate dehydrogenase [NAD(+)], cytoplasmic (GPD1)
2. Anteisotridecanoyl-CoA + Glycerol 3-phosphate => Coenzyme A + LysoPA(a-13:0/0:0); enzyme: Glycerol-3-phosphate acyltransferase
3. LysoPA(a-13:0/0:0) + Isotridecanoyl-CoA => PA(a-13:0/i-13:0) + Coenzyme A; enzyme: 1-Acyl-sn-glycerol-3-phosphate acyltransferase epsilon
4. Cytidine triphosphate + PA(a-13:0/i-13:0) => Pyrophosphate + CDP-DG(a-13:0/i-13:0); enzyme: Phosphatidate cytidylyltransferase 2
5. CDP-DG(a-13:0/i-13:0) + Glycerol 3-phosphate => PGP(a-13:0/i-13:0) + Cytidine monophosphate; enzyme: CDP-diacylglycerol--glycerol-3-phosphate 3-phosphatidyltransferase, mitochondrial

Proteins
Glycerol-3-phosphate dehydrogenase [NAD(+)], cytoplasmic (GPD1, Q5EA88); Glycerol-3-phosphate dehydrogenase [NAD(+)], cytoplasmic (GPD1, Q2HJE6); Phosphatidate cytidylyltransferase 2 (CDS2, A0JNC1); CDP-diacylglycerol--glycerol-3-phosphate 3-phosphatidyltransferase, mitochondrial (PGS1, Q2KJ28); Glycerol-3-phosphate acyltransferase; 1-Acyl-sn-glycerol-3-phosphate acyltransferase epsilon; Phosphatidylglycerophosphatase and protein-tyrosine phosphatase 1; Cardiolipin synthase

Genes in the diagram
GPAM, AGPAT4, PTPMT1, CRLS1

Metabolites
Anteisotridecanoyl-CoA; CDP-DG(a-13:0/i-13:0); CDP-DG(i-19:0/i-19:0); Coenzyme A; Cytidine monophosphate; Cytidine triphosphate; Dihydroxyacetone phosphate; Glycerol 3-phosphate; Hydrogen Ion; Isotridecanoyl-CoA; LysoPA(a-13:0/0:0); NAD; NADH; PA(a-13:0/i-13:0); PG(16:0/16:0); PGP(a-13:0/i-13:0); Phosphate; Pyrophosphate; Water

References
PMID 16305752, PMID 16276094, PMID 19393038